Folate biosynthesis in an organism or community that the file does not name
Subsystem of SRR9205940.asm1 (Gibbons-Lab/2021_microbiome_course_data), a genome-scale metabolic model of an organism or community that the file does not name. It holds 7 reactions and 5 genes.
The model file names no subsystems; reactions are grouped by the subsystem or pathway that their identifiers have in BiGG, VMH, KEGG or MetaCyc, so a group may be only a fragment of its pathway.

reaction | equation | compartment | EC | gene rule | PMID
DACL | 4-aminobenzoate-glutamate + H2O + H+ <-> 4-Aminobenzoate + D-Glutamate | cytosol | - | - | -
Dihydropteroate synthase | 2 Amino 4 hydroxy 6 hydroxymethyl 7 8 dihydropteridine + 4-Aminobenzoate -> Dihydropteroate + H2O | cytosol | - | k141_35_50 | -
Dihydrofolate:NAD+ oxidoreductase | Folate + H+ + NADH -> 7,8-Dihydrofolate + NAD+ | cytosol | 1.5.1.3 | k141_88_85 | -
Dihydroneopterin aldolase | Dihydroneopterin -> 2 Amino 4 hydroxy 6 hydroxymethyl 7 8 dihydropteridine + Glycolaldehyde | cytosol | - | k141_19_68 or k141_88_12 | -
PABB | Chorismate + Ammonium -> 4-amino-4-deoxychorismate + H2O | cytosol | 2.6.1.85 | k141_40_66 | -
5,6,7,8-Tetrahydrofolate:NAD+ oxidoreductase | Folate + 2 H+ + 2 NADH -> 2 NAD+ + 5,6,7,8-Tetrahydrofolate | cytosol | 1.5.1.3 | k141_88_85 | -
5,6,7,8-Tetrahydrofolate:NADP+ oxidoreductase | Folate + 2 H+ + 2 NADPH -> 2 NADP+ + 5,6,7,8-Tetrahydrofolate | cytosol | 1.5.1.3 | k141_88_85 | -

Genes: k141_88_85, k141_19_68, k141_88_12, k141_35_50, k141_40_66